C__beijerinckii__iCM926 (wbryant/incognito): Histidine metabolism
Organism: an organism or community that the file does not name
11 reactions and 13 genes.

- ppi + prbatp <=> atp + prpp in the cytoplasm. ATP phosphoribosyltransferase (EC 2.4.2.17), encoded by Cbei_1315 or Cbei_1316.
- h2o + prbatp => h + ppi + prbamp in the cytoplasm. Phosphoribosyl-ATP pyrophosphatase (EC 3.6.1.31), encoded by Cbei_1324.
- h2o + prbamp => prfp in the cytoplasm. Phosphoribosyl-AMP cyclohydrolase (EC 3.5.4.19), encoded by Cbei_1323.
- prfp => prlp in the cytoplasm. 1-(5-phosphoribosyl)-5-[(5-phosphoribosylamino)methylideneamino)imidazole-4-carboxamide isomerase (EC 5.3.1.16), encoded by Cbei_1321.
- gln-L + prlp => aicar + eig3p + glu-L + h in the cytoplasm. Imidazole-glycerol-3-phosphate synthase (EC 2.4.2.-, 4.1.3.-, 4.3.2.), encoded by Cbei_1320 or Cbei_1322.
- eig3p => h2o + imacp in the cytoplasm. Imidazoleglycerol-phosphate dehydratase (EC 4.2.1.19), encoded by Cbei_1319.
- glu-L + imacp => akg + hisp in the cytoplasm. Histidinol-phosphate transaminase (EC 2.6.1.9), encoded by Cbei_1318 or Cbei_1812.
- h2o + hisp => histd + pi in the cytoplasm. Histidinol-phosphatase (EC 3.1.3.15), encoded by Cbei_0975 or Cbei_2106.
- h2o + histd + 2 nad => 3 h + his-L + 2 nadh in the cytoplasm. Histidinol dehydrogenase (EC 1.1.1.23), encoded by Cbei_1317.
- histd + nad => 3 h + histdal + nadh in the cytoplasm. HISTOR, encoded by Cbei_1317.
- h2o + histdal + nad => his-L + nadh in the cytoplasm. HISTDOR, encoded by Cbei_1317.

Genes: Cbei_1315, Cbei_1316, Cbei_1317, Cbei_0975, Cbei_2106, Cbei_1318, Cbei_1812, Cbei_1320, Cbei_1322, Cbei_1319, Cbei_1323, Cbei_1324, Cbei_1321